Phenylalanine, tyrosine and tryptophan biosynthesis in Cellulosilyticum lentocellum
Subsystem of 29360.0 (lanl/friendlyNets), a genome-scale metabolic model of Cellulosilyticum lentocellum. It holds 18 reactions and 18 genes.
The model file names no subsystems; reactions are grouped by the subsystem or pathway that their identifiers have in BiGG, VMH, KEGG or MetaCyc, so a group may be only a fragment of its pathway.

1. ATP:shikimate 3-phosphotransferase, EC 2.7.1.71
   Shikimate + ATP → 3-phosphoshikimate + ADP + H+  (cytosol)
   Genes: ADZ83456.1

2. Phosphoenolpyruvate:3-phosphoshikimate 5-O-(1-carboxyvinyl)-transferase, EC 2.5.1.19
   Phosphoenolpyruvate + 3-phosphoshikimate ⇌ Phosphate + 5-O--1-Carboxyvinyl-3-phosphoshikimate  (cytosol)
   Genes: ADZ82270.1

3. 5-O-(1-Carboxyvinyl)-3-phosphoshikimate phosphate-lyase (chorismate-forming), EC 4.2.3.5
   5-O--1-Carboxyvinyl-3-phosphoshikimate → Phosphate + Chorismate  (cytosol)
   Genes: ADZ84598.1

4. Chorismate pyruvate-lyase (amino-accepting), EC 4.1.3.27
   Chorismate + L-Glutamine → Anthranilate + Pyruvate + L-Glutamate + H+  (cytosol)
   Genes: ADZ82434.1

5. N-(5-Phospho-D-ribosyl)anthranilate:pyrophosphate phosphoribosyl-transferase, EC 2.4.2.18
   Anthranilate + PRPP → PPi + H+ + N-5-phosphoribosyl-anthranilate  (cytosol)
   Genes: ADZ82436.1

6. N-(5-Phospho-beta-D-ribosyl)anthranilate ketol-isomerase, EC 5.3.1.24
   N-5-phosphoribosyl-anthranilate ⇌ 1-(2-carboxyphenylamino)-1-deoxyribulose 5-phosphate  (cytosol)
   Genes: ADZ82438.1

7. 1-(2-Carboxyphenylamino)-1-deoxy-D-ribulose-5-phosphate carboxy-lyase(cyclizing), EC 4.1.1.48
   H+ + 1-(2-carboxyphenylamino)-1-deoxyribulose 5-phosphate → H2O + CO2 + Indoleglycerol phosphate  (cytosol)
   Genes: ADZ82437.1

8. (1S,2R)-1-C-(indol-3-yl)glycerol 3-phosphate D-glyceraldehyde-3-phosphate-lyase, EC 4.1.2.8, 4.2.1.20
   Indoleglycerol phosphate ⇌ Glyceraldehyde3-phosphate + indol  (cytosol)
   Genes: (ADZ82439.1 or ADZ85585.1) and ADZ82440.1

9. L-serine hydro-lyase (adding indole; L-tryptophan-forming), EC 4.2.1.122, 4.2.1.20
   L-Serine + indol → L-Tryptophan + H2O  (cytosol)
   Genes: (ADZ82439.1 or ADZ85585.1) and ADZ82440.1

10. Chorismate pyruvatemutase, EC 5.4.99.5
   Chorismate → Prephenate  (cytosol)
   Genes: ADZ82397.1 or ADZ83973.1 or ADZ82397.1

11. Prephenate:NAD+ oxidoreductase(decarboxylating), EC 1.3.1.12
   Prephenate + NAD → p-hydroxyphenylpyruvate + NADH + CO2  (cytosol)
   Genes: ADZ82270.1 or ADZ84304.1

12. Prephenate:NADP+ oxidoreductase(decarboxylating), EC 1.3.1.13
   NADP + Prephenate → NADPH + CO2 + p-hydroxyphenylpyruvate  (cytosol)
   Genes: ADZ84304.1

13. prephenate hydro-lyase (decarboxylating; phenylpyruvate-forming), EC 4.2.1.51, 4.2.1.91
   H+ + Prephenate → Phenylpyruvate + H2O + CO2  (cytosol)
   Genes: ADZ82397.1 or ADZ82397.1

14. chorismate pyruvate-lyase (amino-accepting; anthranilate-forming), EC 4.1.3.27
   NH3 + Chorismate → H2O + Pyruvate + H+ + Anthranilate  (cytosol)
   Genes: ADZ82434.1

15. Shikimate:NADP+ 3-oxidoreductase, EC 1.1.1.25, 1.1.1.282
   NADP + Shikimate ⇌ 3-Dehydroshikimate + NADPH + H+  (cytosol)
   Genes: ADZ82420.1

16. Phosphoenolpyruvate:D-erythrose-4-phosphate C-(1-carboxyvinyl)transferase (phosphate hydrolysing, 2-carboxy-2-oxoethyl-forming), EC 2.5.1.54, 4.1.2.15
   H2O + Phosphoenolpyruvate + D-Erythrose4-phosphate → Phosphate + DAHP  (cytosol)
   Genes: ADZ82005.1 and ADZ82396.1

17. 2-Dehydro-3-deoxy-D-arabino-heptonate 7-phosphate phosphate-lyase (cyclyzing), EC 4.2.3.4
   DAHP → 5-Dehydroquinate + Phosphate  (cytosol)
   Genes: ADZ85883.1

18. 3-Dehydroquinate hydro-lyase, EC 4.2.1.10
   5-Dehydroquinate → H2O + 3-Dehydroshikimate  (cytosol)
   Genes: ADZ82286.1

Genes: ADZ82439.1, ADZ85585.1, ADZ82440.1, ADZ83456.1, ADZ82270.1, ADZ84304.1, ADZ85883.1, ADZ82434.1, ADZ82397.1, ADZ83973.1, ADZ82420.1, ADZ84598.1, ADZ82438.1, ADZ82436.1, ADZ82286.1, ADZ82005.1, ADZ82396.1, ADZ82437.1